AraGEM3 (AsaLap/PlantGEMs): Inositol metabolism
Organism: Arabidopsis thaliana
3 reactions and 2 genes.

reaction | equation | compartment | EC | gene rule | PMID
R00705_c: methylmalonate-semialdehyde dehydrogenase, putative | 3-Oxopropanoate + CoA_c + NAD+ -> Acetyl-CoA + CO2_c + NADH + H+_c | cytosol | 1.2.1.18 | - | -
R01015_c: triosephosphate isomerase, chloroplast, putative | (2R)-2-Hydroxy-3-(phosphonooxy)-propanal_c <-> Glycerone phosphate_c | cytosol | 5.3.1.1 | TIM [AT2G21170] or TPI [AT3G55440] | -
R01015_p: triosephosphate isomerase, chloroplast, putative | (2R)-2-Hydroxy-3-(phosphonooxy)-propanal_p <-> Glycerone phosphate_p | plastid | 5.3.1.1 | TIM [AT2G21170] or TPI [AT3G55440] | -